One subsystem of output_orthofinder_from_HS (PaulineGHG/aucomana), a genome-scale metabolic model of an organism or community that the file does not name: 3 reactions and 6 genes.

1. cryptic L-xylulose kinase
   L-xylulose + ATP => H+ + L-xylulose 5-phosphate + ADP  (cytosol)
   Genes: c4403

2. L-ribulose-5-phosphate 3-epimerase
   L-xylulose 5-phosphate => L-ribulose 5-phosphate  (cytosol)
   Genes: (c5287) or (c4405)

3. L-ribulose-5-phosphate 4-epimerase
   L-ribulose 5-phosphate <=> D-xylulose 5-phosphate  (cytosol)
   Genes: (c5288) or (c4406) or (c0073)

Subsystem: L-lyxose degradation